One subsystem of Path2Models BMID000000140218, a genome-scale metabolic model of Pseudomonas stutzeri (strain ATCC 17588 / DSM 5190 / CCUG 11256 / JCM 5965 / LMG 11199 / NCIMB 11358 / Stanier 221): 25 reactions and 37 genes.
The model assigns no subsystems; reactions are grouped by the KEGG pathway of their KEGG reaction, so a group may be only a fragment of its pathway. Arrows are two-way because the pipeline did not curate directions.

reaction | equation | compartment | EC | gene rule | PMID
D-fructose-1,6-bisphosphate D-glyceraldehyde-3-phosphate-lyase (glycerone-phosphate-forming) | D-fructofuranose 1,6-bisphosphate(4-) ⇌ D-glyceraldehyde 3-phosphate + glycerone phosphate | intracellular | 4.1.2.13 | PSTAB_3877 | -
ATP:D-fructose-6-phosphate 1-phosphotransferase | H(+) + D-fructofuranose 1,6-bisphosphate(4-) + ADP ⇌ ATP + beta-D-fructofuranose 6-phosphate(2-) | intracellular | 2.7.1.11 | PSTAB_2302 or PSTAB_0355 | -
D-Fructose-1,6-bisphosphate 1-phosphohydrolase | H2O + D-fructofuranose 1,6-bisphosphate(4-) ⇌ beta-D-fructofuranose 6-phosphate(2-) + phosphate | intracellular | 3.1.3.11 | PSTAB_0355 or PSTAB_2302 | -
3-Phosphoserine:2-oxoglutarate aminotransferase | 2-oxoglutarate + O-phospho-L-serine ⇌ 3-phospho-hydroxypyruvate + L-glutamate | intracellular | 2.6.1.52 | PSTAB_2222 | -
3-Phospho-D-glycerate:NAD+ 2-oxidoreductase | H(+) + NADH(2-) + 3-phospho-hydroxypyruvate ⇌ 3-phospho-D-glycerate + NAD(+) | intracellular | 1.1.1.95 | PSTAB_0429 | -
2-Phospho-D-glycerate 2,3-phosphomutase | 3-phospho-D-glycerate ⇌ 2-phospho-D-glycerate | intracellular | 5.4.2.1, 5.4.2.4 | PSTAB_4047 | -
2-phospho-D-glycerate hydro-lyase (phosphoenolpyruvate-forming) | H2O + phosphoenolpyruvate ⇌ 2-phospho-D-glycerate | intracellular | 4.2.1.11 | PSTAB_1461 | -
D-Glycerate:NAD+ 2-oxidoreductase | H(+) + NADH(2-) + 3-hydroxypyruvate ⇌ D-glycerate + NAD(+) | intracellular | 1.1.1.26, 1.1.1.29, 1.1.1.79, 1.1.1.81 | PSTAB_1495 or PSTAB_3163 | -
Formate:NAD+ oxidoreductase | formate + NAD(+) ⇌ NADH(2-) + CO(2) | intracellular | 1.2.1.2 | PSTAB_0227 or PSTAB_0228 or PSTAB_0229 or PSTAB_0230 or PSTAB_2046 | -
phosphate:oxaloacetate carboxy-lyase (adding phosphate;phosphoenolpyruvate-forming) | H(+) + oxaloacetate + phosphate ⇌ CO(2) + H2O + phosphoenolpyruvate | intracellular | 4.1.1.31 | PSTAB_2731 or PSTAB_0324 | -
pyruvate:ferredoxin 2-oxidoreductase (CoA-acetylating) | H(+) + CO(2) + reduced ferredoxin + acetyl-CoA(4-) ⇌ CoA + oxidized ferredoxin + pyruvate | intracellular | 1.2.7.-, 1.2.7.1 | PSTAB_1774 or PSTAB_2899 or PSTAB_2901 or PSTAB_3803 or PSTAB_3804 | -
ATP:pyruvate,water phosphotransferase | H2O + pyruvate + ATP ⇌ 2 H(+) + AMP + phosphoenolpyruvate + phosphate | intracellular | 2.7.9.2 | PSTAB_1939 or PSTAB_1054 or PSTAB_3164 | -
formate:NADP+ oxidoreductase | formate + NADP(+) ⇌ CO(2) + NADPH | intracellular | 1.2.1.2, 1.2.1.43 | PSTAB_0227 or PSTAB_0228 or PSTAB_0229 or PSTAB_0230 or PSTAB_2046 | -
S-(hydroxymethyl)glutathione dehydrogenase | H(+) + NADH(2-) + S-formylglutathionate(1-) ⇌ S-(hydroxymethyl)glutathione(1-) + NAD(+) | intracellular | 1.-.-.-, 1.1.1.284 | PSTAB_1467 | -
methanol:NAD+ oxidoreductase | H(+) + NADH(2-) + formaldehyde ⇌ methanol + NAD(+) | intracellular | 1.1.1.244 | PSTAB_0048 or PSTAB_0697 or PSTAB_1540 or PSTAB_3540 | -
Methanol:oxygen oxidereductase | hydrogen peroxide + formaldehyde ⇌ methanol + dioxygen | intracellular | 1.1.3.13 | PSTAB_0048 or PSTAB_0697 or PSTAB_1540 or PSTAB_3540 | -
methanol:ferricytochrome-c oxidoreductase | 2 H(+) + 2 ferrocytochrome c + formaldehyde ⇌ methanol + 2 ferricytochrome c | intracellular | 1.1.2.7 | PSTAB_0048 or PSTAB_0697 or PSTAB_1540 or PSTAB_3540 | -
O-phospho-L-serine phosphohydrolase | H2O + O-phospho-L-serine ⇌ L-serine + phosphate | intracellular | 3.1.3.2, 3.1.3.26, 3.1.3.3, 3.1.3.8 | PSTAB_1928 or PSTAB_3760 | -
5,10-Methylenetetrahydrofolate:glycine hydroxymethyltransferase | (6R)-5,10-methylenetetrahydrofolate + H2O + glycine ⇌ L-serine + (6S)-5,6,7,8-tetrahydrofolate | intracellular | 2.1.2.1 | PSTAB_0835 or PSTAB_4029 | -
5,10-methylenetetrahydromethanopterin:glycine hydroxymethyltransferase | H2O + glycine + 5,10-methylenetetrahydromethanopterin(3-) ⇌ L-serine + 5,6,7,8-tetrahydromethanopterin(3-) | intracellular | 2.1.2.-, 2.1.2.1 | PSTAB_0835 | -
L-Serine:glyoxylate aminotransferase | L-serine + glyoxylate ⇌ glycine + 3-hydroxypyruvate | intracellular | 2.6.1.45 | PSTAB_0835 | -
acetyl-CoA:phosphate acetyltransferase | CoA + acetyl phosphate(2-) ⇌ acetyl-CoA(4-) + phosphate | intracellular | 2.3.1.8 | PSTAB_1030 | -
Acetate:CoA ligase (AMP-forming) | diphosphate(3-) + AMP + acetyl-CoA(4-) ⇌ CoA + acetate + ATP | intracellular | 6.2.1.1 | PSTAB_1617 | -
ATP:acetate phosphotransferase | acetyl phosphate(2-) + ADP ⇌ acetate + ATP | intracellular | 2.7.2.1, 2.7.2.15 | PSTAB_1031 | -
S-Formylglutathione hydrolase | H2O + S-formylglutathionate(1-) ⇌ H(+) + formate + glutathione | intracellular | 3.1.2.12 | PSTAB_1468 | -

Genes: PSTAB_3877, PSTAB_1461, PSTAB_4047, PSTAB_2302, PSTAB_0355, PSTAB_1617, PSTAB_0429, PSTAB_2222, PSTAB_1928, PSTAB_3760, PSTAB_0835, PSTAB_4029, PSTAB_1495, PSTAB_3163, PSTAB_1030, PSTAB_1031, PSTAB_2731, PSTAB_0324, PSTAB_1939, PSTAB_1054, PSTAB_3164, PSTAB_0227, PSTAB_0228, PSTAB_0229, PSTAB_0230, PSTAB_2046, PSTAB_1468, PSTAB_1467, PSTAB_0048, PSTAB_0697, PSTAB_1540, PSTAB_3540, PSTAB_1774, PSTAB_2899, PSTAB_2901, PSTAB_3803, PSTAB_3804

Subsystem: Methane metabolism